TBhypo3463Balanced (celawson87/reverseEcology): genome-scale metabolic model of an organism or community that the file does not name
File TBhypo3463Balanced.xml in the GitHub repository celawson87/reverseEcology.

The model has 588 reactions, 716 metabolites and 320 genes. Metabolites by compartment: cytoplasm 674, extracellular 42.

Subsystems (reactions, genes):
- mycolic acid synthesis|Fatty Acid Biosynthesis FASII: 65, 4
- Fatty Acid Biosynthesis FASII: 29, 4
- Glycerolipid and Glycerophospholipid Metabolism in Bacteria: 26, 3
- ABC transporter dipeptide (TC 3.A.1.5.2): 19, 1
- Recycling of Peptidoglycan Amino Acids|Protein degradation: 18, 4
- Phosphate metabolism|Glycerolipid and Glycerophospholipid Metabolism in Bacteria: 16, 3
- Purine conversions: 12, 7
- Teichoic and lipoteichoic acids biosynthesis: 10, 1
- Teichoic and lipoteichoic acids biosynthesis|Methicillin resistance in Staphylococci|Teichuronic acid biosynthesis: 10, 2
- Anaerobic benzoate metabolism|Isoleucine degradation|Acetyl-CoA fermentation to Butyrate|Polyhydroxybutyrate metabolism|Fatty acid degradation regulons|Butanol Biosynthesis|Carbonate Biomineralization|n-Phenylalkanoic acid degradation|Valine degradation: 9, 1
- Purine conversions|pyrimidine conversions: 9, 1
- polyprenyl synthesis|Nonmevalonate Branch of Isoprenoid Biosynthesis|Isoprenoid Biosynthesis: 7, 4
- De Novo Purine Biosynthesis: 7, 8
- Xanthosine utilization (xap region): 7, 1
- Coenzyme A Biosynthesis: 7, 5
- Peptidoglycan Biosynthesis|Peptidoglycan Biosynthesis 2: 7, 7
- Histidine Biosynthesis: 6, 5
- Methylglyoxal Metabolism|Glycerolipid and Glycerophospholipid Metabolism in Bacteria|Entner-Doudoroff Pathway|Pyruvate metabolism II: acetyl-CoA, acetogenesis from pyruvate: 6, 3
- Reactions with no subsystem: 6, 8
- Dehydrogenase complexes|Leucine Degradation and HMG-CoA Metabolism|Isoleucine degradation|Branched chain amino acid degradation regulons|Valine degradation: 6, 1
- Coenzyme A Biosynthesis|Branched-Chain Amino Acid Biosynthesis: 6, 1
- Arginine Biosynthesis extended|Arginine Biosynthesis: 5, 5
- Pterin metabolism|Methanopterin biosynthesis2|tRNA modification Archaea Henri|Folate Biosynthesis|Queuosine-Archaeosine Biosynthesis|Folate Biosynthesis (Phoenix Copy)|Zinc regulated enzymes|Pterin metabolism 3: 5, 1
- Choline and Betaine Uptake and Betaine Biosynthesis: 5, 3
- Proteorhodopsin|Polyprenyl Diphosphate Biosynthesis: 4, 1
- TCA Cycle: 4, 3
- Common Pathway For Synthesis of Aromatic Compounds (DAHP synthase to chorismate)|Chorismate Synthesis: 4, 5
- Di-Inositol-Phosphate biosynthesis: 4, 2
- Branched-Chain Amino Acid Biosynthesis|Leucine Biosynthesis: 4, 4
- Succinate dehydrogenase: 4, 5
- L-rhamnose utilization: 4, 3
- Menaquinone and Phylloquinone Biosynthesis: 4, 3
- Fermentations: Lactate|Lactate utilization|Respiratory dehydrogenases 1|Fermentations: Mixed acid: 4, 1
- De Novo Pyrimidine Synthesis|YgfZ: 4, 3
- Experimental tye|Heme and Siroheme Biosynthesis: 4, 5
- ABC transporter branched-chain amino acid (TC 3.A.1.4.1): 3, 5
- YgfZ|TCA Cycle|Succinate dehydrogenase|Serine-glyoxylate cycle: 3, 2
- riboflavin to FAD|Riboflavin, FMN and FAD metabolism: 3, 2
- Proteorhodopsin|Carotenoids: 3, 1
- Glycolysis and Gluconeogenesis, including Archaeal enzymes|Formaldehyde assimilation: Ribulose monophosphate pathway|Glycolysis and Gluconeogenesis|Sucrose Metabolism: 3, 1
- NAD and NADP cofactor biosynthesis global: 3, 2
- Alanine biosynthesis|Leucine Biosynthesis|Isoleucine degradation|Aminotransferases:Aromatic Pathway and More, A work in progress|Pyruvate Alanine Serine Interconversions|Dehydrogenase complexes|Branched-Chain Amino Acid Biosynthesis|Leucine Degradation and HMG-CoA Metabolism|Methionine Salvage|Branched chain amino acid degradation regulons|Valine degradation: 3, 1
- Folate Biosynthesis|Folate Biosynthesis (Phoenix Copy): 3, 1
- Histidine Degradation: 3, 3
- Peptidoglycan Biosynthesis|Photorespiration (oxidative C2 cycle)|Glutamine synthetases|Peptidoglycan Biosynthesis 2|Glutamine, Glutamate, Aspartate and Asparagine Biosynthesis|Ammonia assimilation: 3, 1
- Auxin biosynthesis|Tryptophan synthesis: 3, 2
- Riboflavin, FMN and FAD metabolism: 3, 2
- Aminotransferases:Aromatic Pathway and More, A work in progress|Histidine Biosynthesis|Homogentisate pathway of aromatic compound degradation: 3, 1
- NAD and NADP cofactor biosynthesis global|NAD regulation: 3, 3
- Beta-Glucoside Metabolism|Fructooligosaccharides(FOS) and Raffinose Utilization|Sugar utilization in Thermotogales|Sucrose Metabolism: 3, 2
- pyrimidine conversions: 3, 2
- MLST|Purine conversions: 3, 1
- Methionine Biosynthesis: 3, 3
- Purine Utilization|Hydantoin metabolism: 3, 3
- Sulfate assimilation|Methionine Biosynthesis: 2, 1
- D-gluconate and ketogluconates metabolism: 2, 1
- Phosphate metabolism|NAD and NADP cofactor biosynthesis global: 2, 3
- Proline Synthesis|A Hypothetical Protein Related to Proline Metabolism|Proline, 4-hydroxyproline uptake and utilization: 2, 1
- YgfZ|De Novo Purine Biosynthesis: 2, 2
- Calvin-Benson cycle|Pentose phosphate pathway: 2, 1
- Fermentations: Lactate|Pentose phosphate pathway|Sugar utilization in Thermotoga|Formaldehyde assimilation: Ribulose monophosphate pathway|Glycolysis and Gluconeogenesis|Entner-Doudoroff Pathway: 2, 1
- Purine conversions|Menaquinone Biosynthesis via Futalosine: 2, 1
- Glycine and Serine Utilization|Glycine cleavage system|Photorespiration (oxidative C2 cycle): 2, 2
- De Novo Pyrimidine Synthesis: 2, 2
- YgfZ|Histidine Biosynthesis|Zinc regulated enzymes: 2, 1
- YgfZ|NAD and NADP cofactor biosynthesis global|NAD regulation: 2, 1
- Creatine and Creatinine Degradation|pyrimidine conversions: 2, 1
- Glycine and Serine Utilization|Auxin biosynthesis|Threonine degradation|Aromatic Amin Catabolism: 2, 1
- Glycolysis and Gluconeogenesis, including Archaeal enzymes|Hexitol degradation|N-Acetyl-Galactosamine and Galactosamine Utilization|Glycolysis and Gluconeogenesis|D-Tagatose and Galactitol Utilization: 2, 1
- Chorismate Synthesis|Phenylalanine and Tyrosine Branches from Chorismate: 2, 1
- YgfZ|Methionine Biosynthesis|5-FCL-like protein|Acetyl-CoA pathway of CO2 fixation|One-carbon metabolism by tetrahydropterines|Serine-glyoxylate cycle: 2, 1
- L-Arabinose utilization: 2, 2
- Branched-Chain Amino Acid Biosynthesis: 2, 2
- Peptidoglycan Biosynthesis|UDP-N-acetylmuramate from Fructose-6-phosphate Biosynthesis|Peptidoglycan Biosynthesis 2: 2, 2
- Folate Biosynthesis|Folate Biosynthesis (Phoenix Copy)|YgfZ: 2, 1
- Polyprenyl Diphosphate Biosynthesis|Isoprenoid Biosynthesis: 2, 2
- N-linked Glycosylation in Bacteria|Lactose and Galactose Uptake and Utilization|Lacto-N-Biose I and Galacto-N-Biose Metabolic Pathway|Rhamnose containing glycans|linker unit-arabinogalactan synthesis: 2, 1
- Murein hydrolase regulation and cell death|tRNA modification Bacteria|pyrimidine conversions: 2, 1
- Glycerolipid and Glycerophospholipid Metabolism in Bacteria|Glutaredoxins|Glycerol and Glycerol-3-phosphate Uptake and Utilization: 2, 1
- Fermentations: Lactate|Acetone Butanol Ethanol Synthesis|Glycerolipid and Glycerophospholipid Metabolism in Bacteria|Fermentations: Mixed acid: 2, 2
- De Novo Purine Biosynthesis|Purine conversions: 2, 1
- Sugar utilization in Thermotoga|Glycolysis and Gluconeogenesis|Entner-Doudoroff Pathway|Sugar utilization in Thermotogales|Sucrose Metabolism: 2, 1
- Pseudomonas quinolone signal PQS|Chorismate: Intermediate for synthesis of PAPA antibiotics, PABA, anthranilate, 3-hydroxyanthranilate and more.|Tryptophan synthesis: 2, 2
- Branched-Chain Amino Acid Biosynthesis|Acetoin, butanediol metabolism: 2, 3
- Dehydrogenase complexes|TCA Cycle: 2, 1
- Xylose utilization|Sugar utilization in Thermotogales: 2, 1
- Fructose utilization: 2, 2
- Glycine and Serine Utilization|Serine Biosynthesis|Pyridoxin (Vitamin B6) Biosynthesis|Aminotransferases:Aromatic Pathway and More, A work in progress: 2, 1
- Deoxyribose and Deoxynucleoside Catabolism|Adenosyl nucleosidases|Purine conversions|pyrimidine conversions: 2, 1
- Riboflavin, FMN and FAD metabolism|YgfZ: 2, 1
- 4-Hydroxyphenylacetic acid catabolic pathway|Aromatic amino acid degradation: 2, 1
- Lysine Biosynthesis DAP Pathway|Threonine and Homoserine Biosynthesis: 2, 2
- Archaeal lipids: 2, 1
- Isoleucine degradation|Valine degradation: 2, 1
- Threonine degradation|Glycine Biosynthesis: 1, 1
- Xylose utilization|Ribitol, Xylitol, Arabitol, Mannitol and Sorbitol utilization|Sugar utilization in Thermotogales: 1, 1
- Peptidoglycan Biosynthesis|UDP-N-acetylmuramate from Fructose-6-phosphate Biosynthesis|Sialic Acid Metabolism: 1, 1
- Dehydrogenase complexes|Protein degradation: 1, 4
- Dihydroxyacetone kinases: 1, 1
- Lactose and Galactose Uptake and Utilization|Galactosylceramide and Sulfatide metabolism: 1, 2
- Glyoxylate bypass: 1, 1
- Menaquinone and Phylloquinone Biosynthesis|Siderophore enterobactin biosynthesis and ferric enterbactin transport: 1, 1
- Dehydrogenase complexes|Glycolysis and Gluconeogenesis, including Archaeal enzymes|Glycolysis and Gluconeogenesis|Entner-Doudoroff Pathway|Serine-glyoxylate cycle: 1, 3
- Glycine and Serine Utilization|Serine Biosynthesis|Pyridoxin (Vitamin B6) Biosynthesis: 1, 2
- High affinity phosphate transporter and control of PHO regulon|P uptake (cyanobacteria)|Phosphate metabolism: 1, 2
- Cysteine Biosynthesis: 1, 2
- Inositol catabolism|Isobutyryl-CoA to Propionyl-CoA Module|Branched chain amino acid degradation regulons|Valine degradation: 1, 1
- Respiratory Complex I: 1, 13
- Glutamine, Glutamate, Aspartate and Asparagine Biosynthesis: 1, 1
- Peptidoglycan Biosynthesis|Poly-gamma-glutamate biosynthesis|Peptidoglycan Biosynthesis 2|Glutamine, Glutamate, Aspartate and Asparagine Biosynthesis: 1, 1
- Alanine biosynthesis|YgfZ|tRNA modification Bacteria|mcm5s2U biosynthesis in tRNA|Flavohaemoglobin|mnm5U34 biosynthesis bacteria|Fe-cluster assembly|tRNA modification yeast cytoplasmic|tRNA modification Archaea: 1, 2
- Histidine Biosynthesis|Tryptophan synthesis: 1, 1
- Arginine Biosynthesis extended: 1, 1
- Glycerol and Glycerol-3-phosphate Uptake and Utilization: 1, 1
- Hyperosmotic potassium uptake|Potassium homeostasis: 1, 1
- Methionine Biosynthesis|Cysteine Biosynthesis: 1, 2
- Archaeal lipids|Carotenoids|Polyprenyl Diphosphate Biosynthesis: 1, 1
- UDP-N-acetylmuramate from Fructose-6-phosphate Biosynthesis|Formaldehyde assimilation: Ribulose monophosphate pathway|Sialic Acid Metabolism: 1, 1
- Alanine biosynthesis|Pyruvate Alanine Serine Interconversions: 1, 1
- Tryptophan synthesis: 1, 1
- Folate Biosynthesis|Folate Biosynthesis (Phoenix Copy)|Pentose phosphate pathway: 1, 1
- Methionine Biosynthesis|Carbon monoxide induced hydrogenase: 1, 2
- Calvin-Benson cycle|2-phosphoglycolate salvage|Pentose phosphate pathway: 1, 1
- Common Pathway For Synthesis of Aromatic Compounds (DAHP synthase to chorismate)|Chorismate Synthesis|Quinate degradation: 1, 1
- Beta-Glucoside Metabolism: 1, 2
- Folate Biosynthesis|Folate Biosynthesis (Phoenix Copy)|Nucleoside triphosphate pyrophosphohydrolase MazG: 1, 1
- Experimental tye|Zinc regulated enzymes|Heme and Siroheme Biosynthesis: 1, 1
- Lactose and Galactose Uptake and Utilization: 1, 1
- Glutamine, Glutamate, Aspartate and Asparagine Biosynthesis|Ammonia assimilation: 1, 2
- Pyruvate metabolism I: anaplerotic reactions, PEP|Fermentations: Mixed acid|Serine-glyoxylate cycle: 1, 1
- Phenylalanine and Tyrosine Branches from Chorismate: 1, 1
- De Novo Pyrimidine Synthesis|pyrimidine conversions: 1, 1
- Dehydrogenase complexes|Lipoic acid metabolism|Leucine Degradation and HMG-CoA Metabolism|Isoleucine degradation|Branched chain amino acid degradation regulons|Valine degradation: 1, 1
- Folate Biosynthesis|Folate Biosynthesis (Phoenix Copy)|5-FCL-like protein|One-carbon metabolism by tetrahydropterines|Serine-glyoxylate cycle: 1, 1
- Formate dehydrogenase|Formate hydrogenase|Bacterial cyanide production and tolerance mechanisms: 1, 1
- Proline Synthesis|Proline, 4-hydroxyproline uptake and utilization|Glutamate dehydrogenases|Glutamine, Glutamate, Aspartate and Asparagine Biosynthesis|Arginine and Ornithine Degradation: 1, 1
- Ribosome biogenesis bacterial|tRNA modification Bacteria|rRNA modification Bacteria: 1, 4
- Glycine reductase, sarcosine reductase and betaine reductase: 1, 1
- Common Pathway For Synthesis of Aromatic Compounds (DAHP synthase to chorismate)|Chorismate Synthesis|YgfZ: 1, 1
- UDP-N-acetylmuramate from Fructose-6-phosphate Biosynthesis|Sialic Acid Metabolism: 1, 1
- D-Galacturonate Utilization|Sugar utilization in Thermotoga|Entner-Doudoroff Pathway: 1, 1
- Dehydrogenase complexes|Methionine Degradation|Pyruvate metabolism II: acetyl-CoA, acetogenesis from pyruvate: 1, 3
- Proline, 4-hydroxyproline uptake and utilization: 1, 1
- Ammonia assimilation: 1, 2
- Glycolysis and Gluconeogenesis, including Archaeal enzymes|Calvin-Benson cycle: 1, 1
- D-gluconate and ketogluconates metabolism|Entner-Doudoroff Pathway: 1, 1
- Peptidoglycan Biosynthesis|Methicillin resistance in Staphylococci|Peptidoglycan Biosynthesis 2: 1, 1
- Staphylococcal pathogenicity islands SaPI|Purine conversions: 1, 1
- Calvin-Benson cycle|Pyridoxin (Vitamin B6) Biosynthesis|Glutaredoxins|Redox-dependent regulation of nucleus processes|Glycolysis and Gluconeogenesis|Entner-Doudoroff Pathway: 1, 1
- F0F1-type ATP synthase: 1, 4
- Proline Synthesis|Proline, 4-hydroxyproline uptake and utilization: 1, 1
- De Novo Pyrimidine Synthesis|Allantoin degradation|YgfZ|Zinc regulated enzymes: 1, 1
- Vibrio Polysaccharide (VPS) Biosynthesis|Methionine Biosynthesis|Cysteine Biosynthesis: 1, 1
- MLST|Glycerolipid and Glycerophospholipid Metabolism in Bacteria|Dihydroxyacetone kinases|Glycerol and Glycerol-3-phosphate Uptake and Utilization: 1, 1
- Deoxyribose and Deoxynucleoside Catabolism|pyrimidine conversions: 1, 1
- Inositol catabolism: 1, 1
- ECF class transporters|Biotin biosynthesis: 1, 1
- Transport of Manganese: 1, 1
- One-carbon metabolism by tetrahydropterines|Serine-glyoxylate cycle: 1, 1
- Fatty Acid Biosynthesis FASII|Na+ translocating decarboxylases and related biotin-dependent enzymes: 1, 1
- Protection from Reactive Oxygen Species|Photorespiration (oxidative C2 cycle)|Oxidative stress: 1, 1
- Dehydrogenase complexes|TCA Cycle|Serine-glyoxylate cycle: 1, 2
- Lipid A-Ara4N pathway ( Polymyxin resistance )|Streptococcal Hyaluronic Acid Capsule|Sucrose Metabolism|Teichuronic acid biosynthesis: 1, 1
- Glutamate dehydrogenases|Glutamine, Glutamate, Aspartate and Asparagine Biosynthesis: 1, 1
- Menaquinone and Phylloquinone Biosynthesis|Muconate lactonizing enzyme family: 1, 1
- Histidine Degradation|Hydantoin metabolism: 1, 1
- Cyanate hydrolysis|Zinc regulated enzymes|CO2 uptake, carboxysome|Carboxysome|Bacterial cyanide production and tolerance mechanisms: 1, 1
- De Novo Pyrimidine Synthesis|Macromolecular synthesis operon: 1, 2
- Glu-tRNA(Gln) transamidation|tRNA aminoacylation|Heme and Siroheme Biosynthesis: 1, 1
- Inorganic Sulfur Assimilation|Biogenesis of cytochrome c oxidases: 1, 1
- Chorismate Synthesis|Phenylalanine synthesis: 1, 1
- Folate Biosynthesis|Folate Biosynthesis (Phoenix Copy)|Chorismate: Intermediate for synthesis of PAPA antibiotics, PABA, anthranilate, 3-hydroxyanthranilate and more.|Tryptophan synthesis: 1, 2
- Transport of Nickel and Cobalt: 1, 1
- Methionine Biosynthesis|Methionine Degradation: 1, 1
- Inorganic Sulfur Assimilation: 1, 1
- Calvin-Benson cycle|Pentose phosphate pathway|D-ribose utilization|Dihydroxyacetone kinases: 1, 1
- Glycolysis and Gluconeogenesis, including Archaeal enzymes|Threonine and Homoserine Biosynthesis|Entner-Doudoroff Pathway: 1, 1
- Deoxyribose and Deoxynucleoside Catabolism: 1, 1
- De Novo Purine Biosynthesis|Glutathione-regulated potassium-efflux system and associated functions: 1, 1
- Inorganic Sulfur Assimilation|Sulfate assimilation|Cysteine Biosynthesis: 1, 1
- Glycerate metabolism|Glycolysis and Gluconeogenesis, including Archaeal enzymes|Pyruvate metabolism I: anaplerotic reactions, PEP|Glycolysis and Gluconeogenesis|Fermentations: Mixed acid|Entner-Doudoroff Pathway: 1, 1
- Glycine and Serine Utilization|Glycine cleavage system|Photorespiration (oxidative C2 cycle)|YgfZ: 1, 2
- Maltose and Maltodextrin Utilization: 1, 1
- Thioredoxin-disulfide reductase|Glycine reductase, sarcosine reductase and betaine reductase|pyrimidine conversions|Wyeosine-MimG Biosynthesis: 1, 1
- Polyamine Metabolism|Putrescine utilization pathways: 1, 3
- Pentose phosphate pathway|D-gluconate and ketogluconates metabolism|Sugar utilization in Thermotoga|Formaldehyde assimilation: Ribulose monophosphate pathway|Entner-Doudoroff Pathway: 1, 1
- Biotin biosynthesis: 1, 1
- Pseudomonas quinolone signal PQS|NAD and NADP cofactor biosynthesis global|Tryptophan catabolism: 1, 1
- Folate Biosynthesis|Folate Biosynthesis (Phoenix Copy)|Folate transporters|5-FCL-like protein|One-carbon metabolism by tetrahydropterines|Serine-glyoxylate cycle: 1, 1
- Arginine Deiminase Pathway|Arginine Biosynthesis extended|Arginine Biosynthesis|Arginine and Ornithine Degradation: 1, 1
- Lysine Biosynthesis DAP Pathway: 1, 1
- Alginate metabolism|Mannose Metabolism|Perosamine Synthesis Vibrio: 1, 2
- Glycolysis and Gluconeogenesis, including Archaeal enzymes|Calvin-Benson cycle|YgfZ|Glycolysis and Gluconeogenesis|Entner-Doudoroff Pathway: 1, 1
- Glycolysis and Gluconeogenesis, including Archaeal enzymes|Calvin-Benson cycle|MLST|Dihydroxyacetone kinases|Glycolysis and Gluconeogenesis: 1, 1
- Formate hydrogenase: 1, 1
- Glycine and Serine Utilization|Serine Biosynthesis: 1, 2
- Pentose phosphate pathway|Sugar utilization in Thermotoga|Entner-Doudoroff Pathway: 1, 1
- Polyamine Metabolism|Arginine and Ornithine Degradation: 1, 1